Lactobacillus fermentum strain FTDC 8312 (Tjmoutinho/Lactobacillus): Riboflavin metabolism
Organism: Limosilactobacillus fermentum
8 reactions and 7 genes.
The model file names no subsystems; reactions are grouped by the subsystem or pathway that their identifiers have in BiGG, VMH, KEGG or MetaCyc, so a group may be only a fragment of its pathway.

1. D-ribulose 5-phosphate formate-lyase (L-3,4-dihydroxybutan-2-one 4-phosphate-forming) (rxn05040_c), EC 4.1.99.12
   D-Ribulose5-phosphate => Formate + H+ + 3-4-dihydroxy-2-butanone4-phosphate  (cytosol)
   Genes: (1613_._133_._peg_._2220 or 1613_._133_._peg_._949) and 1613_._133_._peg_._949

2. 5-amino-6-(D-ribitylamino)uracil butanedionetransferase (rxn03080_c), EC 2.5.1.78
   4--1-D-Ribitylamino-5-aminouracil + 3-4-dihydroxy-2-butanone4-phosphate <=> 2 H2O + Phosphate + H+ + 6-7-Dimethyl-8--1-D-ribityllumazine  (cytosol)
   Genes: 1613_._133_._peg_._948

3. 6,7-Dimethyl-8-(1-D-ribityl)lumazine:6,7-dimethyl-8-(1-D-ribityl)lumazine 2,3-butanediyltransferase (rxn00048_c), EC 2.5.1.9
   H+ + 2 6-7-Dimethyl-8--1-D-ribityllumazine => Riboflavin + 4--1-D-Ribitylamino-5-aminouracil  (cytosol)
   Genes: 1613_._133_._peg_._950

4. ATP:riboflavin 5'-phosphotransferase (rxn00392_c), EC 2.7.1.26
   ATP + Riboflavin <=> ADP + FMN + H+  (cytosol)
   Genes: 1613_._133_._peg_._894 and 1613_._133_._peg_._894

5. ATP:FMN adenylyltransferase (rxn00122_c), EC 2.7.7.2
   ATP + FMN => PPi + FAD  (cytosol)
   Genes: 1613_._133_._peg_._894 and 1613_._133_._peg_._894

6. GTP 7,8-8,9-dihydrolase (diphosphate-forming) (rxn00300_c), EC 3.5.4.25
   3 H2O + GTP => PPi + Formate + 3 H+ + 2,5-Diamino-6-(5'-phosphoribosylamino)-4-pyrimidineone  (cytosol)
   Genes: 1613_._133_._peg_._949

7. 2,5-Diamino-6-hydroxy-4-(5-phosphoribosylamino)-pyrimidine 2-aminohydrolase (rxn02475_c), EC 3.5.4.26
   H2O + H+ + 2,5-Diamino-6-(5'-phosphoribosylamino)-4-pyrimidineone => NH3 + 5-Amino-6--5-phosphoribosylaminouracil  (cytosol)
   Genes: (1613_._133_._peg_._951 and 1613_._133_._peg_._951) or 1613_._133_._peg_._1261

8. 5-amino-6-(5-phosphoribitylamino)uracil:NADP+ 1'-oxidoreductase (rxn02474_c), EC 1.1.1.193
   NADP + 5-Amino-6--5-phosphoribitylaminouracil <=> NADPH + H+ + 5-Amino-6--5-phosphoribosylaminouracil  (cytosol)
   Genes: 1613_._133_._peg_._951 or 1613_._133_._peg_._951

Genes: 1613_._133_._peg_._2220, 1613_._133_._peg_._949, 1613_._133_._peg_._894, 1613_._133_._peg_._948, 1613_._133_._peg_._950, 1613_._133_._peg_._951, 1613_._133_._peg_._1261